Unassigned in Achromobacter xylosoxidans NBRC 15126
Subsystem of AGORA2 Achromobacter xylosoxidans NBRC 15126, a genome-scale metabolic model of Achromobacter xylosoxidans NBRC 15126, version 2.01. It holds 5 reactions and 7 genes.

1. Propanoate:CoA ligase (AMP-forming) irreversible
   ATP + H+ + Propionate → Propinol adenylate + Diphosphate  (cytosol)
   Genes: g.208127.CDS.1473 or g.208127.CDS.1588 or g.208127.CDS.2550

2. Propinol Adenylate:Coa Ligase (AMP-Forming) Ec:6.2.1.17 Ec:6.2.1.1
   Propinol adenylate + CoA ⇌ AMP + H+ + Propanoyl-CoA  (cytosol)
   Genes: g.208127.CDS.1473 or g.208127.CDS.2550 or g.208127.CDS.1588

3. ATP:(R)-Glycerate 3-Phosphotransferase Ec:2.7.1.31
   ATP + D-glycerate → 3-Phospho-D-glycerate + ADP + H+  (cytosol)
   Genes: g.208127.CDS.27 or g.208127.CDS.4270

4. Isocitrate:NADP+ Oxidoreductase (Decarboxylating) Ec:1.1.1.42
   Isocitrate + NADP+ ⇌ oxalatosuccinate(3-) + H+ + NADPH  (cytosol)
   Genes: g.208127.CDS.2946 or g.208127.CDS.1073

5. Oxalosuccinate:NADP+ Oxidoreductase (Decarboxylating) Ec:1.1.1.42
   oxalatosuccinate(3-) + H+ → 2-Oxoglutarate + CO2  (cytosol)
   Genes: g.208127.CDS.1073 or g.208127.CDS.2946